ectocyc_23_juillet_correct_with_REVERSE (sthiele/pyasp): L-selenocysteine biosynthesis II (archaea and eukaryotes)
Organism: an organism or community that the file does not name
3 reactions.
The model file names no subsystems; reactions are grouped by the subsystem or pathway that their identifiers have in BiGG, VMH, KEGG or MetaCyc, so a group may be only a fragment of its pathway.

1. RXN0-2161
   H+: H + tRNAsec: + L-serine: C3H7NO3 + ATP: C10H12N5O13P3 → L-seryl-tRNAsec: + diphosphate: HO7P2 + AMP: C10H12N5O7P  (CCO-CYTOSOL)

2. ATP:L-seryl-tRNASec O-phosphotransferase
   L-seryl-tRNAsec: + ATP: C10H12N5O13P3 → O-phospho-L-seryl-tRNASec: + ADP: C10H12N5O10P2  (CCO-CYTOSOL)

3. MMPSepSecS
   O-phospho-L-seryl-tRNASec: + selenophosphate: HO3PSe → L-selenocysteinyl-tRNAsec: + H2O: H2O + diphosphate: HO7P2  (CCO-CYTOSOL)